One subsystem of SRR9220645.asm1 (Gibbons-Lab/2021_microbiome_course_data), a genome-scale metabolic model of an organism or community that the file does not name: 4 reactions and 1 gene.
The model file names no subsystems; reactions are grouped by the subsystem or pathway that their identifiers have in BiGG, VMH, KEGG or MetaCyc, so a group may be only a fragment of its pathway.

reaction | equation | compartment | EC | gene rule | PMID
P52O | 2-Oxoglutarate + Pyridoxamine 5'-phosphate → D-Glutamate + Pyridoxal 5'-phosphate | cytosol | - | - | -
Pyridoxamine-pyruvic transaminase | Pyridoxamine + Pyruvate ⇌ L-Alanine + Pyridoxal | cytosol | - | - | -
Pyridoxine:NADP+ 4-oxidoreductase | H+ + NADPH + Pyridoxal → NADP+ + Pyridoxine | cytosol | 1.1.1.65 | k141_32_24 | -
Pyridoxine oxidase | O2 + Pyridoxine → Hydrogen peroxide + Pyridoxal | cytosol | 1.1.3.12, 1.4.3.5 | - | -

Subsystem: Vitamin B6 metabolism